Lactobacillus sakei subsp. carnosus DSM 15831 (Tjmoutinho/Lactobacillus): One carbon pool by folate
Organism: Latilactobacillus sakei subsp. carnosus DSM 15831
10 reactions and 7 genes.
The model file names no subsystems; reactions are grouped by the subsystem or pathway that their identifiers have in BiGG, VMH, KEGG or MetaCyc, so a group may be only a fragment of its pathway.

1. 5,10-methylenetetrahydrofolate:NADP+ oxidoreductase, EC 1.5.1.5
   NADP + 5-10-Methylenetetrahydrofolate <=> NADPH + 5-10-Methenyltetrahydrofolate  (cytosol)
   Genes: 525363_._3_._peg_._1163 and 525363_._3_._peg_._1163

2. 5,10-Methenyltetrahydrofolate 5-hydrolase(decyclizing), EC 3.5.4.9
   H2O + 5-10-Methenyltetrahydrofolate <=> H+ + 10-Formyltetrahydrofolate  (cytosol)
   Genes: 525363_._3_._peg_._474 or (525363_._3_._peg_._1163 and 525363_._3_._peg_._1163)

3. Formate:tetrahydrofolate ligase (ADP-forming), EC 6.3.4.3
   ATP + Formate + Tetrahydrofolate <=> ADP + Phosphate + 10-Formyltetrahydrofolate  (cytosol)
   Genes: 525363_._3_._peg_._474

4. rxn03005, EC 2.1.2.2
   2 H+ + Tetrahydrofolate + N-Formyl-GAR <=> H2O + 5-10-Methenyltetrahydrofolate + GAR  (cytosol)
   Genes: 525363_._3_._peg_._1150

5. S-Aminomethyldihydrolipoylprotein:(6S)-tetrahydrofolate aminomethyltransferase (ammonia-forming), EC 2.1.2.10
   H2O + 5-10-Methenyltetrahydrofolate <=> H+ + 5-Formyltetrahydrofolate  (cytosol)
   Genes: 525363_._3_._peg_._1150

6. 5-Formyltetrahydrofolate:L-glutamate N-formiminotransferase, EC 2.1.2.5
   L-Glutamate + 5-Formyltetrahydrofolate <=> H+ + Tetrahydrofolate + N-Formyl-L-glutamate  (cytosol)
   Genes: 525363_._3_._peg_._1176

7. 5,6,7,8-Tetrahydrofolate:NADP+ oxidoreductase, EC 1.5.1.3
   NADP + Tetrahydrofolate <=> NADPH + H+ + Dihydrofolate  (cytosol)
   Genes: 525363_._3_._peg_._345 or 525363_._3_._peg_._422

8. Dihydrofolate:NADP+ oxidoreductase, EC 1.5.1.3
   NADP + Dihydrofolate <=> NADPH + H+ + Folate  (cytosol)
   Genes: 525363_._3_._peg_._345 or 525363_._3_._peg_._422

9. 5-Formyltetrahydrofolate cyclo-ligase (ADP-forming), EC 6.3.3.2
   ATP + 5-Formyltetrahydrofolate => ADP + Phosphate + 5-10-Methenyltetrahydrofolate  (cytosol)
   Genes: 525363_._3_._peg_._1833

10. 5-methyltetrahydrofolate:NAD+ oxidoreductase, EC 1.5.1.20
   NADH + H+ + 5-10-Methylenetetrahydrofolate => NAD + 5-Methyltetrahydrofolate  (cytosol)

Genes: 525363_._3_._peg_._1163, 525363_._3_._peg_._1176, 525363_._3_._peg_._474, 525363_._3_._peg_._1833, 525363_._3_._peg_._1150, 525363_._3_._peg_._345, 525363_._3_._peg_._422